Biosynthesis of cofactors - Utexia brackfieldae
KEGG pathway ubr01240
Organism: Utexia brackfieldae (Prokaryotes > Bacteria > other Gammaproteobacteria > Utexia)
The steps and any description are KEGG's general ones. This genome's genes are matched to them by orthology.
Only part of this genome's gene assignments is listed here.
Class: Pathway map

## Heme biosynthesis, plants and bacteria, glutamate => heme (module M00121, complete in this genome)
1) L-Glutamate => L-Glutamyl-tRNA(Glu). tRNA(Glu) + L-Glutamate + ATP <=> L-Glutamyl-tRNA(Glu) + Diphosphate + AMP (R05578, EC 6.1.1.17). Catalysed by glutamyl-tRNA synthetase: gltX (RHO15_02330).
2) L-Glutamyl-tRNA(Glu) => (S)-4-Amino-5-oxopentanoate. L-Glutamyl-tRNA(Glu) + NADPH + H+ <=> (S)-4-Amino-5-oxopentanoate + tRNA(Glu) + NADP+ (R04109, EC 1.2.1.70). Catalysed by glutamyl-tRNA reductase: hemA (RHO15_06870).
3) (S)-4-Amino-5-oxopentanoate => 5-Aminolevulinate. 5-Aminolevulinate <=> (S)-4-Amino-5-oxopentanoate (R02272, EC 5.4.3.8). Catalysed by glutamate-1-semialdehyde 2,1-aminomutase: hemL (RHO15_06110).
4) 5-Aminolevulinate => Porphobilinogen. 2 5-Aminolevulinate <=> Porphobilinogen + 2 H2O (R00036, EC 4.2.1.24). Catalysed by porphobilinogen synthase: hemB (RHO15_00220).
5) Porphobilinogen => Hydroxymethylbilane. 4 Porphobilinogen + H2O <=> Hydroxymethylbilane + 4 Ammonia (R00084, EC 2.5.1.61). Catalysed by hydroxymethylbilane synthase: hemC (RHO15_05620).
6) Hydroxymethylbilane => Uroporphyrinogen III. Reaction R03165.
7) Uroporphyrinogen III => Coproporphyrinogen III. Uroporphyrinogen III <=> Coproporphyrinogen III + 4 CO2 (R03197, EC 4.1.1.37). Catalysed by uroporphyrinogen decarboxylase: hemE (RHO15_02270).
8) Coproporphyrinogen III => Protoporphyrinogen IX. Coproporphyrinogen III + 2 S-Adenosyl-L-methionine <=> Protoporphyrinogen IX + 2 CO2 + 2 L-Methionine + 2 5'-Deoxyadenosine (R06895, EC 1.3.98.3). Catalysed by oxygen-independent coproporphyrinogen III oxidase: hemN (RHO15_05320).
9) Protoporphyrinogen IX => Protoporphyrin. Protoporphyrinogen IX + 3 Quinone <=> Protoporphyrin + 3 Hydroquinone (R09489, EC 1.3.5.3). Catalysed by menaquinone-dependent protoporphyrinogen oxidase: hemG (RHO15_02630).
10) Protoporphyrin => Heme. Protoporphyrin + Fe2+ <=> Heme + 2 H+ (R00310, EC 4.98.1.1). Catalysed by protoporphyrin/coproporphyrin ferrochelatase: hemH (RHO15_10505).

## Tetrahydrofolate biosynthesis, GTP => THF (module M00126, complete in this genome)
1) GTP => Formamidopyrimidine nucleoside triphosphate. GTP + H2O <=> Formamidopyrimidine nucleoside triphosphate (R00428, EC 3.5.4.16). Catalysed by GTP cyclohydrolase IA: folE (RHO15_03070).
2) Formamidopyrimidine nucleoside triphosphate => 2,5-Diaminopyrimidine nucleoside triphosphate. Formamidopyrimidine nucleoside triphosphate + H2O <=> 2,5-Diaminopyrimidine nucleoside triphosphate + Formate (R05046, EC 3.5.4.16). Catalysed by GTP cyclohydrolase IA: folE.
3) 2,5-Diaminopyrimidine nucleoside triphosphate <=> 2,5-Diamino-6-(5'-triphosphoryl-3',4'-trihydroxy-2'-oxopentyl)-amino-4-oxopyrimidine (R05048, EC 3.5.4.16). Catalysed by GTP cyclohydrolase IA: folE.
4) 2,5-Diamino-6-(5'-triphosphoryl-3',4'-trihydroxy-2'-oxopentyl)-amino-4-oxopyrimidine => 7,8-Dihydroneopterin 3'-triphosphate. 7,8-Dihydroneopterin 3'-triphosphate + H2O <=> 2,5-Diamino-6-(5'-triphosphoryl-3',4'-trihydroxy-2'-oxopentyl)-amino-4-oxopyrimidine (R04639, EC 3.5.4.16). Catalysed by GTP cyclohydrolase IA: folE.
5) 7,8-Dihydroneopterin 3'-triphosphate => Dihydroneopterin phosphate. 7,8-Dihydroneopterin 3'-triphosphate + H2O <=> Dihydroneopterin phosphate + Diphosphate (R04638, EC 3.6.1.67). Catalysed by dihydroneopterin triphosphate diphosphatase: nudB (RHO15_05685).
6) Dihydroneopterin phosphate => 7,8-Dihydroneopterin. Reaction R04621.
7) 7,8-Dihydroneopterin => 6-(Hydroxymethyl)-7,8-dihydropterin. 7,8-Dihydroneopterin <=> Glycolaldehyde + 6-(Hydroxymethyl)-7,8-dihydropterin (R03504, EC 4.1.2.25). Catalysed by 7,8-dihydroneopterin aldolase/epimerase/oxygenase: folB (RHO15_06145).
8) 6-(Hydroxymethyl)-7,8-dihydropterin => 6-Hydroxymethyl-7,8-dihydropterin diphosphate. ATP + 6-(Hydroxymethyl)-7,8-dihydropterin <=> AMP + 6-Hydroxymethyl-7,8-dihydropterin diphosphate (R03503, EC 2.7.6.3). Catalysed by 2-amino-4-hydroxy-6-hydroxymethyldihydropteridine diphosphokinase: folK (RHO15_02880).
9) From the product of step 7: 6-(Hydroxymethyl)-7,8-dihydropterin => Dihydropteroate. 6-(Hydroxymethyl)-7,8-dihydropterin + 4-Aminobenzoate <=> Dihydropteroate + H2O (R03066, EC 2.5.1.15). Catalysed by dihydropteroate synthase: folP (RHO15_00530).
10) From the product of step 8: 6-Hydroxymethyl-7,8-dihydropterin diphosphate => Dihydropteroate. 6-Hydroxymethyl-7,8-dihydropterin diphosphate + 4-Aminobenzoate <=> Diphosphate + Dihydropteroate (R03067, EC 2.5.1.15). Catalysed by dihydropteroate synthase: folP.
11) Dihydropteroate => Dihydrofolate. ATP + Dihydropteroate + L-Glutamate <=> ADP + Orthophosphate + Dihydrofolate (R02237, EC 6.3.2.12, 6.3.2.17). Catalysed by dihydrofolate synthase / folylpolyglutamate synthase: folC (RHO15_01870).
12) Dihydrofolate <=> Tetrahydrofolate. Tetrahydrofolate + NAD+ <=> Dihydrofolate + NADH + H+ (R00936, EC 1.5.1.3). Catalysed by dihydrofolate reductase: folA (RHO15_01965). Alternatively: Tetrahydrofolate + NADP+ <=> Dihydrofolate + NADPH + H+ (R00939, EC 1.5.1.3). Catalysed by dihydrofolate reductase: folA.

## Riboflavin biosynthesis, plants and bacteria, GTP => riboflavin/FMN/FAD (module M00125, complete in this genome)
1) GTP => 2,5-Diamino-6-(5-phospho-D-ribosylamino)pyrimidin-4(3H)-one. GTP + 4 H2O <=> Formate + 2,5-Diamino-6-(5-phospho-D-ribosylamino)pyrimidin-4(3H)-one + 2 Orthophosphate (R00425, EC 3.5.4.25). Catalysed by GTP cyclohydrolase II: ribA (RHO15_08125).
2) 2,5-Diamino-6-(5-phospho-D-ribosylamino)pyrimidin-4(3H)-one => 5-Amino-6-(5'-phosphoribosylamino)uracil. 2,5-Diamino-6-(5-phospho-D-ribosylamino)pyrimidin-4(3H)-one + H2O <=> 5-Amino-6-(5'-phosphoribosylamino)uracil + Ammonia (R03459, EC 3.5.4.26). Catalysed by diaminohydroxyphosphoribosylaminopyrimidine deaminase / 5-amino-6-(5-phosphoribosylamino)uracil reductase: ribD (RHO15_03010).
3) 5-Amino-6-(5'-phosphoribosylamino)uracil => 5-Amino-6-(5'-phospho-D-ribitylamino)uracil. 5-Amino-6-(5'-phospho-D-ribitylamino)uracil + NADP+ <=> 5-Amino-6-(5'-phosphoribosylamino)uracil + NADPH + H+ (R03458, EC 1.1.1.193). Catalysed by diaminohydroxyphosphoribosylaminopyrimidine deaminase / 5-amino-6-(5-phosphoribosylamino)uracil reductase: ribD.
4) 5-Amino-6-(5'-phospho-D-ribitylamino)uracil => 5-Amino-6-(1-D-ribitylamino)uracil. 5-Amino-6-(5'-phospho-D-ribitylamino)uracil + H2O <=> 5-Amino-6-(1-D-ribitylamino)uracil + Orthophosphate (R07280, EC 3.1.3.104). Catalysed by FMN hydrolase / 5-amino-6-(5-phospho-D-ribitylamino)uracil phosphatase: yigB (RHO15_06290).
5) New starting compound: D-Ribulose 5-phosphate => L-3,4-Dihydroxybutan-2-one 4-phosphate. D-Ribulose 5-phosphate <=> L-3,4-Dihydroxybutan-2-one 4-phosphate + Formate (R07281, EC 4.1.99.12). Catalysed by 3,4-dihydroxy 2-butanone 4-phosphate synthase: ribB (RHO15_06120).
6) 5-Amino-6-(1-D-ribitylamino)uracil + L-3,4-Dihydroxybutan-2-one 4-phosphate => 6,7-Dimethyl-8-(D-ribityl)lumazine. 5-Amino-6-(1-D-ribitylamino)uracil + L-3,4-Dihydroxybutan-2-one 4-phosphate <=> 6,7-Dimethyl-8-(D-ribityl)lumazine + 2 H2O + Orthophosphate (R04457, EC 2.5.1.78). Catalysed by 6,7-dimethyl-8-ribityllumazine synthase: ribE (RHO15_03015).
7) 6,7-Dimethyl-8-(D-ribityl)lumazine => Riboflavin. Reaction R00066.
8) Riboflavin => FMN. Reaction R00549.
9) FMN => FAD. Reaction R00161.

## Pyrimidine ribonucleotide biosynthesis, UMP => UDP/UTP,CDP/CTP (module M00052, complete in this genome)
1) UMP <=> UDP. ATP + UMP <=> ADP + UDP (R00158, EC 2.7.4.22). Catalysed by uridylate kinase: pyrH (RHO15_01370).
2) UDP <=> UTP. ATP + UDP <=> ADP + UTP (R00156, EC 2.7.4.6). Catalysed by nucleoside-diphosphate kinase: ndk (RHO15_04670).
3) UTP => CTP. ATP + UTP + Ammonia <=> ADP + Orthophosphate + CTP (R00571, EC 6.3.4.2). Catalysed by CTP synthase: pyrG (RHO15_04545). Alternatively: ATP + UTP + L-Glutamine + H2O <=> ADP + Orthophosphate + CTP + L-Glutamate (R00573, EC 6.3.4.2). Catalysed by CTP synthase: pyrG.
4) CTP <=> CDP. ATP + CDP <=> ADP + CTP (R00570, EC 2.7.4.6). Catalysed by nucleoside-diphosphate kinase: ndk.

## C1-unit interconversion, prokaryotes (module M00140, complete in this genome)
1) Tetrahydrofolate => 5,10-Methylenetetrahydrofolate. 5,10-Methylenetetrahydrofolate + Glycine + H2O <=> Tetrahydrofolate + L-Serine (R00945, EC 2.1.2.1). Catalysed by glycine hydroxymethyltransferase: glyA (RHO15_02975).
2) 5,10-Methylenetetrahydrofolate <=> 5,10-Methenyltetrahydrofolate. 5,10-Methylenetetrahydrofolate + NADP+ <=> 5,10-Methenyltetrahydrofolate + NADPH (R01220, EC 1.5.1.5). Catalysed by methylenetetrahydrofolate dehydrogenase (NADP+) / methenyltetrahydrofolate cyclohydrolase: folD (RHO15_05345).
3) 5,10-Methenyltetrahydrofolate <=> 10-Formyltetrahydrofolate. 5,10-Methenyltetrahydrofolate + H2O <=> 10-Formyltetrahydrofolate + H+ (R01655, EC 3.5.4.9). Catalysed by methylenetetrahydrofolate dehydrogenase (NADP+) / methenyltetrahydrofolate cyclohydrolase: folD.
4) 10-Formyltetrahydrofolate => Tetrahydrofolate. Tetrahydrofolate + Formate + ATP <=> ADP + Orthophosphate + 10-Formyltetrahydrofolate (R00943, EC 6.3.4.3). Catalysed by formate--tetrahydrofolate ligase: RHO15_02290.

## Lipoic acid biosynthesis, plants and bacteria, octanoyl-ACP => dihydrolipoyl-E2/H (module M00881, complete in this genome)
1) Octanoyl-[acp] => [Lipoyl-carrier protein E2]-N6-octanoyl-L-lysine. Octanoyl-[acp] + Lipoyl-carrier protein E2 <=> [Lipoyl-carrier protein E2]-N6-octanoyl-L-lysine + Acyl-carrier protein (R12427, EC 2.3.1.181). Catalysed by lipoyl(octanoyl) transferase: lipB (RHO15_08520).
2) [Lipoyl-carrier protein E2]-N6-octanoyl-L-lysine => Enzyme N6-(dihydrolipoyl)lysine. [Lipoyl-carrier protein E2]-N6-octanoyl-L-lysine + [Fe-S] cluster scaffold protein carrying a [4Fe-4S]2+ cluster + 2 S-Adenosyl-L-methionine + 2 Reduced [2Fe-2S] ferredoxin + 8 H+ <=> Enzyme N6-(dihydrolipoyl)lysine + [Fe-S] cluster scaffold protein + 2 Hydrogen sulfide + 4 Fe2+ + 2 L-Methionine + 2 5'-Deoxyadenosine + 2 Oxidized [2Fe-2S] ferredoxin (R12423, EC 2.8.1.8). Catalysed by lipoyl synthase: lipA (RHO15_08525).
3) From the substrate of step 1: Octanoyl-[acp] => [Glycine cleavage system H]-N6-octanoyl-L-lysine. Octanoyl-[acp] + Glycine cleavage system H <=> [Glycine cleavage system H]-N6-octanoyl-L-lysine + Acyl-carrier protein (R12428, EC 2.3.1.181). Catalysed by lipoyl(octanoyl) transferase: lipB.
4) [Glycine cleavage system H]-N6-octanoyl-L-lysine => Dihydrolipoylprotein. [Glycine cleavage system H]-N6-octanoyl-L-lysine + [Fe-S] cluster scaffold protein carrying a [4Fe-4S]2+ cluster + 2 S-Adenosyl-L-methionine + 2 Reduced [2Fe-2S] ferredoxin + 8 H+ <=> Dihydrolipoylprotein + [Fe-S] cluster scaffold protein + 2 Hydrogen sulfide + 4 Fe2+ + 2 L-Methionine + 2 5'-Deoxyadenosine + 2 Oxidized [2Fe-2S] ferredoxin (R12424, EC 2.8.1.8). Catalysed by lipoyl synthase: lipA.

## Adenine ribonucleotide biosynthesis, IMP => ADP,ATP (module M00049, complete in this genome)
1) IMP => N6-(1,2-Dicarboxyethyl)-AMP. Reaction R01135.
2) N6-(1,2-Dicarboxyethyl)-AMP => AMP. N6-(1,2-Dicarboxyethyl)-AMP <=> Fumarate + AMP (R01083, EC 4.3.2.2). Catalysed by adenylosuccinate lyase: purB (RHO15_05625).
3) AMP => ADP. ATP + AMP <=> 2 ADP (R00127, EC 2.7.4.3). Catalysed by adenylate kinase: adk (RHO15_00330).
4) ADP => ATP. ATP + NDP <=> ADP + Nucleoside triphosphate (R00331, EC 2.7.4.6). Catalysed by nucleoside-diphosphate kinase: ndk.

## Coenzyme A biosynthesis, pantothenate => CoA (module M00120, complete in this genome)
1) Pantothenate => D-4'-Phosphopantothenate. ATP + Pantothenate <=> ADP + D-4'-Phosphopantothenate (R03018, EC 2.7.1.33). Catalysed by type I pantothenate kinase: coaA (RHO15_05330).
2) D-4'-Phosphopantothenate => (R)-4'-Phosphopantothenoyl-L-cysteine. Reaction R04230 or R04231.
3) (R)-4'-Phosphopantothenoyl-L-cysteine => Pantetheine 4'-phosphate. Reaction R03269.
4) Pantetheine 4'-phosphate => Dephospho-CoA. ATP + Pantetheine 4'-phosphate <=> Diphosphate + Dephospho-CoA (R03035, EC 2.7.7.3). Catalysed by pantetheine-phosphate adenylyltransferase: coaD (RHO15_02505).
5) Dephospho-CoA => CoA. ATP + Dephospho-CoA <=> ADP + CoA (R00130, EC 2.7.1.24). Catalysed by dephospho-CoA kinase: coaE (RHO15_08705).

## Glutathione biosynthesis, glutamate => glutathione (module M00118, complete in this genome)
1) L-Glutamate => gamma-L-Glutamyl-L-cysteine. ATP + L-Glutamate + L-Cysteine <=> ADP + Orthophosphate + gamma-L-Glutamyl-L-cysteine (R00894, EC 6.3.2.2). Catalysed by glutamate---cysteine ligase: gshA (RHO15_08845).
2) gamma-L-Glutamyl-L-cysteine => Glutathione. ATP + gamma-L-Glutamyl-L-cysteine + Glycine <=> ADP + Orthophosphate + Glutathione (R00497, EC 6.3.2.3). Catalysed by glutathione synthase: gshB (RHO15_06135).

## Siroheme biosynthesis, glutamyl-tRNA => siroheme (module M00846, partly present)
1) L-Glutamyl-tRNA(Glu) => (S)-4-Amino-5-oxopentanoate. Reaction R04109 (hemA), as in step 2 of module M00121.
2) (S)-4-Amino-5-oxopentanoate => 5-Aminolevulinate. Reaction R02272 (hemL), as in step 3 of module M00121.
3) 5-Aminolevulinate => Porphobilinogen. Reaction R00036 (hemB), as in step 4 of module M00121.
4) Porphobilinogen => Hydroxymethylbilane. Reaction R00084 (hemC), as in step 5 of module M00121.
5) Hydroxymethylbilane => Uroporphyrinogen III. Reaction R03165.
6) Uroporphyrinogen III => Precorrin 2. 2 S-Adenosyl-L-methionine + Uroporphyrinogen III <=> 2 S-Adenosyl-L-homocysteine + Precorrin 2 (R03194, EC 2.1.1.107). Catalysed by uroporphyrin-III C-methyltransferase / precorrin-2 dehydrogenase / sirohydrochlorin ferrochelatase: cysG (RHO15_00655).
7) Precorrin 2 => Sirohydrochlorin. Precorrin 2 + NAD+ <=> Sirohydrochlorin + NADH + H+ (R03947, EC 1.3.1.76). Catalysed by uroporphyrin-III C-methyltransferase / precorrin-2 dehydrogenase / sirohydrochlorin ferrochelatase: cysG.
8) Sirohydrochlorin => Siroheme. Siroheme + 2 H+ <=> Fe2+ + Sirohydrochlorin (R02864, EC 4.99.1.4). Catalysed by uroporphyrin-III C-methyltransferase / precorrin-2 dehydrogenase / sirohydrochlorin ferrochelatase: cysG.

## Pimeloyl-ACP biosynthesis, BioC-BioH pathway, malonyl-ACP => pimeloyl-ACP (module M00572, partly present)
1) Malonyl-[acyl-carrier protein] => Malonyl-[acp] methyl ester. Reaction R09543.
2) Malonyl-[acp] methyl ester => 3-Ketoglutaryl-[acp] methyl ester. Malonyl-[acp] methyl ester + Malonyl-[acyl-carrier protein] <=> 3-Ketoglutaryl-[acp] methyl ester + CO2 + Acyl-carrier protein (R10115, EC 2.3.1.41). Catalysed by 3-oxoacyl-[acyl-carrier-protein] synthase I: fabB (RHO15_04970).
3) 3-Ketoglutaryl-[acp] methyl ester => 3-Hydroxyglutaryl-[acp] methyl ester. Reaction R10116.
4) 3-Hydroxyglutaryl-[acp] methyl ester => Enoylglutaryl-[acp] methyl ester. 3-Hydroxyglutaryl-[acp] methyl ester <=> Enoylglutaryl-[acp] methyl ester + H2O (R10117, EC 4.2.1.59). Catalysed by 3-hydroxyacyl-[acyl-carrier-protein] dehydratase: fabZ (RHO15_01655).
5) Enoylglutaryl-[acp] methyl ester => Glutaryl-[acp] methyl ester. Enoylglutaryl-[acp] methyl ester + NADPH + H+ <=> Glutaryl-[acp] methyl ester + NADP+ (R10118, EC 1.3.1.10). Catalysed by enoyl-[acyl-carrier protein] reductase I: fabI (RHO15_02835).
6) Glutaryl-[acp] methyl ester => 3-Ketopimeloyl-[acp] methyl ester. Glutaryl-[acp] methyl ester + Malonyl-[acyl-carrier protein] <=> 3-Ketopimeloyl-[acp] methyl ester + CO2 + Acyl-carrier protein (R10119, EC 2.3.1.41). Catalysed by 3-oxoacyl-[acyl-carrier-protein] synthase I: fabB.
7) 3-Ketopimeloyl-[acp] methyl ester => 3-Hydroxypimeloyl-[acp] methyl ester. Reaction R10120.
8) 3-Hydroxypimeloyl-[acp] methyl ester => Enoylpimeloyl-[acp] methyl ester. 3-Hydroxypimeloyl-[acp] methyl ester <=> Enoylpimeloyl-[acp] methyl ester + H2O (R10121, EC 4.2.1.59). Catalysed by 3-hydroxyacyl-[acyl-carrier-protein] dehydratase: fabZ.
9) Enoylpimeloyl-[acp] methyl ester => Pimeloyl-[acyl-carrier protein] methyl ester. Enoylpimeloyl-[acp] methyl ester + NADPH + H+ <=> Pimeloyl-[acyl-carrier protein] methyl ester + NADP+ (R10122, EC 1.3.1.10). Catalysed by enoyl-[acyl-carrier protein] reductase I: fabI.
10) Pimeloyl-[acyl-carrier protein] methyl ester => Pimeloyl-[acyl-carrier protein]. Reaction R09725.

## Ubiquinone biosynthesis, O2-independent, prokaryotes, chorismate (+ polyprenyl-PP) => ubiquinol (module M00989, partly present)
1) Chorismate <=> 4-Hydroxybenzoate. Reaction R01302.
2) 4-Hydroxybenzoate + all-trans-Polyprenyl diphosphate => 4-Hydroxy-3-polyprenylbenzoate. all-trans-Polyprenyl diphosphate + 4-Hydroxybenzoate <=> 4-Hydroxy-3-polyprenylbenzoate + Diphosphate (R05000, EC 2.5.1.39). Catalysed by 4-hydroxybenzoate polyprenyltransferase: ubiA (RHO15_02585).
3) 4-Hydroxy-3-polyprenylbenzoate => 2-Polyprenylphenol. 2-Polyprenylphenol + CO2 <=> 4-Hydroxy-3-polyprenylbenzoate (R04985, EC 4.1.1.98). Catalysed by 4-hydroxy-3-polyprenylbenzoate decarboxylase: ubiD (RHO15_00875).
4) 2-Polyprenylphenol => 2-Polyprenyl-6-hydroxyphenol. Reaction R13439.
5) 2-Polyprenyl-6-hydroxyphenol => 2-Polyprenyl-6-methoxyphenol. 2-Polyprenyl-6-hydroxyphenol + S-Adenosyl-L-methionine <=> 2-Polyprenyl-6-methoxyphenol + S-Adenosyl-L-homocysteine (R08769, EC 2.1.1.222). Catalysed by 2-polyprenyl-6-hydroxyphenyl methylase / 3-demethylubiquinone-9 3-methyltransferase: ubiG (RHO15_04845).
6) 2-Polyprenyl-6-methoxyphenol => 2-Methoxy-6-all-trans-polyprenyl-1,4-benzoquinol. Reaction R13440.
7) 2-Methoxy-6-all-trans-polyprenyl-1,4-benzoquinol => 5-Methoxy-2-methyl-3-(all-trans-polyprenyl)benzene-1,4-diol. S-Adenosyl-L-methionine + 2-Methoxy-6-all-trans-polyprenyl-1,4-benzoquinol <=> S-Adenosyl-L-homocysteine + 5-Methoxy-2-methyl-3-(all-trans-polyprenyl)benzene-1,4-diol (R09737, EC 2.1.1.201). Catalysed by demethylmenaquinone methyltransferase / 2-methoxy-6-polyprenyl-1,4-benzoquinol methylase: ubiE (RHO15_03035).
8) 5-Methoxy-2-methyl-3-(all-trans-polyprenyl)benzene-1,4-diol => 3-Demethylubiquinol. Reaction R13441.
9) 3-Demethylubiquinol => Ubiquinol. S-Adenosyl-L-methionine + 3-Demethylubiquinol <=> S-Adenosyl-L-homocysteine + Ubiquinol (R12657, EC 2.1.1.64). Catalysed by 2-polyprenyl-6-hydroxyphenyl methylase / 3-demethylubiquinone-9 3-methyltransferase: ubiG.

## Molybdenum cofactor biosynthesis, GTP => molybdenum cofactor (module M00880, partly present)
1) GTP => (8S)-3',8-Cyclo-7,8-dihydroguanosine 5'-triphosphate. GTP + S-Adenosyl-L-methionine + Reduced acceptor <=> (8S)-3',8-Cyclo-7,8-dihydroguanosine 5'-triphosphate + 5'-Deoxyadenosine + L-Methionine + Acceptor (R09394, EC 4.1.99.22). Catalysed by GTP 3',8-cyclase: moaA (RHO15_02865).
2) (8S)-3',8-Cyclo-7,8-dihydroguanosine 5'-triphosphate => Precursor Z. (8S)-3',8-Cyclo-7,8-dihydroguanosine 5'-triphosphate + H2O <=> Precursor Z + Diphosphate (R11372, EC 4.6.1.17). Catalysed by cyclic pyranopterin monophosphate synthase: moaC (RHO15_08460).
3) Precursor Z => Molybdopterin. Precursor Z + 2 Thiocarboxy-[sulfur-carrier protein] <=> Molybdopterin + 2 Sulfur-carrier protein (R09395, EC 2.8.1.12). Catalysed by molybdopterin synthase catalytic subunit: moaE (RHO15_08450).
4) Molybdopterin => Adenylated molybdopterin. ATP + Molybdopterin <=> Diphosphate + Adenylated molybdopterin (R09726, EC 2.7.7.75). Catalysed by molybdopterin adenylyltransferase: mog (RHO15_10730).
5) Adenylated molybdopterin => Molybdoenzyme molybdenum cofactor. Reaction R09735.

## Further reactions
* Adenylyl-[sulfur-carrier protein] => Thiocarboxy-[sulfur-carrier protein]. [Enzyme]-S-sulfanylcysteine + Adenylyl-[sulfur-carrier protein] + Reduced acceptor <=> AMP + Thiocarboxy-[sulfur-carrier protein] + [Enzyme]-cysteine + Acceptor (R07461, EC 2.8.1.4). Catalysed by tRNA uracil 4-sulfurtransferase: thiI (RHO15_10355).
* Demethylmenaquinol => Menaquinol. Demethylmenaquinol + S-Adenosyl-L-methionine <=> Menaquinol + S-Adenosyl-L-homocysteine (R09736, EC 2.1.1.163). Catalysed by demethylmenaquinone methyltransferase / 2-methoxy-6-polyprenyl-1,4-benzoquinol methylase: ubiE.
* Cob(II)yrinate a,c diamide => Adenosyl cobyrinate a,c diamide. 2 ATP + 2 Cob(II)yrinate a,c diamide + [Reduced NADPH---hemoprotein reductase] <=> 2 Triphosphate + 2 Adenosyl cobyrinate a,c diamide + [Oxidized NADPH---hemoprotein reductase] (R12184, EC 2.5.1.17). Catalysed by cob(I)alamin adenosyltransferase: cobO (RHO15_09895).
* Coproporphyrin III => Fe-coproporphyrin III. Fe-coproporphyrin III + 2 H+ <=> Coproporphyrin III + Fe2+ (R11329, EC 4.99.1.9). Catalysed by protoporphyrin/coproporphyrin ferrochelatase: hemH.
* Nicotinate D-ribonucleotide => Deamino-NAD+. ATP + Nicotinate D-ribonucleotide <=> Diphosphate + Deamino-NAD+ (R03005, EC 2.7.7.18). Catalysed by nicotinate-nucleotide adenylyltransferase: nadD (RHO15_09215).
* D-Fructose 6-phosphate => D-Mannose 6-phosphate. D-Mannose 6-phosphate <=> D-Fructose 6-phosphate (R00772, EC 5.3.1.8). Catalysed by mannose-6-phosphate isomerase: manA (RHO15_06620).
* D-Glucose 1-phosphate => UDP-glucose. UTP + D-Glucose 1-phosphate <=> Diphosphate + UDP-glucose (R00289, EC 2.7.7.9). Catalysed by UTP--glucose-1-phosphate uridylyltransferase: galU (RHO15_10510).
* 2-Oxo-3-hydroxy-4-phosphobutanoate <=> O-Phospho-4-hydroxy-L-threonine. O-Phospho-4-hydroxy-L-threonine + 2-Oxoglutarate <=> 2-Oxo-3-hydroxy-4-phosphobutanoate + L-Glutamate (R05085, EC 2.6.1.52). Catalysed by phosphoserine aminotransferase: serC (RHO15_05025).
* L-Glutamine => Carbamoyl phosphate. 2 ATP + L-Glutamine + HCO3- + H2O <=> 2 ADP + Orthophosphate + L-Glutamate + Carbamoyl phosphate (R00575, EC 6.3.5.5). Catalysed by carbamoyl-phosphate synthase large subunit: carB (RHO15_01385); carbamoyl-phosphate synthase small subunit: carA (RHO15_01390).
* N-Carbamoyl-L-aspartate => (S)-Dihydroorotate. (S)-Dihydroorotate + H2O <=> N-Carbamoyl-L-aspartate (R01993, EC 3.5.2.3). Catalysed by dihydroorotase: RHO15_08200.
* (S)-Dihydroorotate => Orotate. (S)-Dihydroorotate + NAD+ <=> Orotate + H+ + NADH (R01869, EC 1.3.1.14). Catalysed by dihydroorotate dehydrogenase electron transfer subunit: RHO15_08190.
* Orotate + 5-Phospho-alpha-D-ribose 1-diphosphate => Orotidine 5'-phosphate. Orotidine 5'-phosphate + Diphosphate <=> Orotate + 5-Phospho-alpha-D-ribose 1-diphosphate (R01870, EC 2.4.2.10). Catalysed by orotate phosphoribosyltransferase: pyrE (RHO15_07480).
* Orotidine 5'-phosphate => UMP. Orotidine 5'-phosphate <=> UMP + CO2 (R00965, EC 4.1.1.23). Catalysed by orotidine-5'-phosphate decarboxylase: pyrF (RHO15_03805).
* D-Ribose 5-phosphate + D-Glyceraldehyde 3-phosphate + L-Glutamine => Pyridoxal phosphate. D-Ribose 5-phosphate + D-Glyceraldehyde 3-phosphate + L-Glutamine <=> Pyridoxal phosphate + L-Glutamate + 3 H2O + Orthophosphate (R10089, EC 4.3.3.6). Catalysed by pyridoxal 5'-phosphate synthase pdxS subunit: pdxS (RHO15_04005); pyridoxal 5'-phosphate synthase pdxT subunit: pdxT (RHO15_04000).
* Chorismate => 4-Amino-4-deoxychorismate. Chorismate + L-Glutamine <=> 4-Amino-4-deoxychorismate + L-Glutamate (R01716, EC 2.6.1.85). Catalysed by para-aminobenzoate synthetase / 4-amino-4-deoxychorismate lyase: pabB (RHO15_02325).
* 4-Amino-4-deoxychorismate => 4-Aminobenzoate. 4-Amino-4-deoxychorismate <=> 4-Aminobenzoate + Pyruvate (R05553, EC 4.1.3.38). Catalysed by para-aminobenzoate synthetase / 4-amino-4-deoxychorismate lyase: pabB.
* GTP => 7,8-Dihydroneopterin 3'-triphosphate. GTP + H2O <=> 7,8-Dihydroneopterin 3'-triphosphate + Formate (R00424, EC 3.5.4.16). Catalysed by GTP cyclohydrolase IA: folE.
* NAD+ => NADP+. ATP + NAD+ <=> ADP + NADP+ (R00104, EC 2.7.1.23). Catalysed by NAD+ kinase: nadK (RHO15_00320).
* Dihydrofolate <=> Folate. Dihydrofolate + NAD+ <=> Folate + NADH + H+ (R02235, EC 1.5.1.3). Catalysed by dihydrofolate reductase: folA.
* Folate => Tetrahydrofolate. Tetrahydrofolate + 2 NAD+ <=> Folate + 2 NADH + 2 H+ (R00937, EC 1.5.1.3). Catalysed by dihydrofolate reductase: folA.
* Tetrahydrofolate <=> THF-L-glutamate. ATP + Tetrahydrofolate + L-Glutamate <=> ADP + Orthophosphate + THF-L-glutamate (R00942, EC 6.3.2.17). Catalysed by dihydrofolate synthase / folylpolyglutamate synthase: folC.
* Folate => Tetrahydrofolate. Tetrahydrofolate + 2 NADP+ <=> Folate + 2 NADPH + 2 H+ (R00940, EC 1.5.1.3). Catalysed by dihydrofolate reductase: folA.
* Dihydrofolate <=> Folate. Dihydrofolate + NADP+ <=> Folate + NADPH + H+ (R02236, EC 1.5.1.3). Catalysed by dihydrofolate reductase: folA.
* Enzyme N6-(dihydrolipoyl)lysine <=> Enzyme N6-(lipoyl)lysine. Enzyme N6-(dihydrolipoyl)lysine + NAD+ <=> Enzyme N6-(lipoyl)lysine + NADH + H+ (R07618, EC 1.8.1.4). Catalysed by dihydrolipoyl dehydrogenase: lpdA (RHO15_08505).
* Pyridoxal <=> Pyridoxal phosphate. ATP + Pyridoxal <=> ADP + Pyridoxal phosphate (R00174, EC 2.7.1.35). Catalysed by pyridoxine kinase: pdxY (RHO15_00365).
* L-Methionine => S-Adenosyl-L-methionine. Orthophosphate + Diphosphate + S-Adenosyl-L-methionine <=> ATP + L-Methionine + H2O (R00177, EC 2.5.1.6). Catalysed by S-adenosylmethionine synthetase: metK (RHO15_09900).
* Nicotinate => Nicotinate D-ribonucleotide. Nicotinate D-ribonucleotide + Diphosphate + ADP + Orthophosphate <=> Nicotinate + 5-Phospho-alpha-D-ribose 1-diphosphate + ATP + H2O + H+ (R01724, EC 6.3.4.21). Catalysed by nicotinate phosphoribosyltransferase: pncB (RHO15_10410).
* Cob(I)alamin => Cobamide coenzyme. ATP + Cob(I)alamin <=> Triphosphate + Cobamide coenzyme (R01492, EC 2.5.1.17). Catalysed by cob(I)alamin adenosyltransferase: cobO.
* Pyridoxine <=> Pyridoxine phosphate. ATP + Pyridoxine <=> ADP + Pyridoxine phosphate (R01909, EC 2.7.1.35). Catalysed by pyridoxine kinase: pdxY.
* L-Cysteine => [Enzyme]-S-sulfanylcysteine. [Enzyme]-cysteine + L-Cysteine <=> [Enzyme]-S-sulfanylcysteine + L-Alanine (R07460, EC 2.8.1.7). Catalysed by cysteine desulfurase: RHO15_01700.
* 7,8-Dihydrobiopterin => Tetrahydrobiopterin. Tetrahydrobiopterin + NADP+ <=> 7,8-Dihydrobiopterin + NADPH + H+ (R11765, EC 1.5.1.3). Catalysed by dihydrofolate reductase: folA.
* THF-polyglutamate <=> THF-polyglutamate. ATP + THF-polyglutamate(n) + L-Glutamate <=> ADP + Orthophosphate + THF-polyglutamate(n+1) (R04241, EC 6.3.2.17). Catalysed by dihydrofolate synthase / folylpolyglutamate synthase: folC.

## Modules complete in this genome
* Riboflavin biosynthesis, plants and bacteria, GTP => riboflavin/FMN/FAD (M00125)
* Tetrahydrofolate biosynthesis, GTP => THF (M00126)
* Adenine ribonucleotide biosynthesis, IMP => ADP,ATP (M00049)
* Pyrimidine ribonucleotide biosynthesis, UMP => UDP/UTP,CDP/CTP (M00052)
* C1-unit interconversion, prokaryotes (M00140)
* Glutathione biosynthesis, glutamate => glutathione (M00118)
* Coenzyme A biosynthesis, pantothenate => CoA (M00120)
* Heme biosynthesis, plants and bacteria, glutamate => heme (M00121)
* Lipoic acid biosynthesis, plants and bacteria, octanoyl-ACP => dihydrolipoyl-E2/H (M00881)
* Pyridoxal phosphate biosynthesis, R5P + glyceraldehyde-3P + glutamine => pyridoxal-P (M00916)
